Cardiolipin Biosynthesis CL(10:0/14:1(11Z)/15:1(9Z)/23:1(11Z)) (SMP0003517, PW004315)

Organism: Saccharomyces cerevisiae
Category: Metabolite Pathway / Metabolic

Summary
The biosynthesis of cardiolipin (CL) begins in the endoplasmic reticulum. Glycerone phosphate interacts with an NADPH resulting in the release of NADP and glycerol 3-phosphate. Glycerol 3-phosphate reacts with glycerol-3-phosphate O-acyltransferase resulting in the release of 1-acyl-sn-glycerol 3-phosphate (lysophosphatidic acid or LysoPA). The resulting compound reacts with an acyl-CoA via lysophosphatidate acyltransferase, resulting in the release of a phosphatidic acid (PA or 1,2-diacyl-sn-glycerol 3-phosphate). Phosphatidic acid is transported to the mitochondrial outer membrane. Once in, it gets transported into the mitochondrial inner membrane. The phosphatidic acid reacts with cytidine triphosphate through a phosphatidate cytidyltransferase resulting in the release of a CDP-diacylglycerol (CDP-DG). The resulting compound reacts with a glycerol 3-phosphate through a CDP-diacylglycerol-glycerol-3-phosphate 3-phosphatidyltransferase resulting in the release of cytidine monophosphate and phosphatidylglycerophosphate (PGP). PGP reacts with phosphatidylglycerophosphatase GEP4 resulting in the release of phosphatidylglycerol (PG). PG reacts with a CDP-DG through a cardiolipin synthase resulting in the release of CL and cytidine monophosphate. Cardiolipin remodelling begins with the removal of an acyl chain to form 1-monolysocardiolipin (1-MLCL) via the lipase Cld1p. This is followed by the enzyme Taz1p transferring an acyl chain from a phospholipid (e.g. phosphatidylcholine) to reform cardiolipin.

Steps
1. Hydrogen Ion + Glycerone phosphate + NADPH => NADP + Glycerol 3-phosphate
2. (2E)-Hexadecenoyl-CoA + Glycerol 3-phosphate => Coenzyme A + 1-palmitoylglycerol 3-phosphate; catalyst: Glycerol-3-phosphate O-acyltransferase (GPT2, SCT1)
3. Palmityl-CoA + 1-palmitoylglycerol 3-phosphate => Coenzyme A + PA(10:0/14:1(11Z)); catalyst: oleoyl-CoA: lysophosphatidate acyltransferase (LOA1, ALE1, TGL4, SLC1, TGL5)
4. Transport: PA(10:0/14:1(11Z)) [Endoplasmic Reticulum] => PA(10:0/14:1(11Z)) [Mitochondrial Outer Membrane]; transporter: ERMES COMPLEX (MMM1, MDM12, MDM10, MDM34)
5. Transport: PA(10:0/14:1(11Z)) [Mitochondrial Outer Membrane] => PA(10:0/14:1(11Z)) [Inner Membrane]; transporter: Ups1/Mdm35p heterodimer (UPS1, MDM35)
6. Cytidine triphosphate + Hydrogen Ion + PA(10:0/14:1(11Z)) => CDP-DG(10:0/14:1(11Z)) + Pyrophosphate; catalyst: Phosphatidate cytidylyltransferase (CDS1, TAM41); EC 2.7.7.41
7. CDP-DG(10:0/14:1(11Z)) + Glycerol 3-phosphate => Cytidine monophosphate + PGP(16:0/16:0) + Hydrogen Ion; catalyst: CDP-diacylglycerol--glycerol-3-phosphate 3-phosphatidyltransferase (PGS1); EC 2.7.8.5
8. Water + PGP(16:0/16:0) => PG(16:0/16:0) + Phosphate; catalyst: Phosphatidylglycerophosphatase GEP4, mitochondrial (GEP4); EC 3.1.3.27
9. PG(16:0/16:0) + CDP-DG(15:1(9Z)/23:1(11Z)) => Cytidine monophosphate + Hydrogen Ion + CL(10:0/14:1(11Z)/15:1(9Z)/23:1(11Z)); catalyst: Cardiolipin synthase (CMP-forming) (CRD1); EC 2.7.8.41
10. CL(10:0/14:1(11Z)/15:1(9Z)/23:1(11Z)) => CL(10:0/14:1(11Z)/15:1(9Z)/23:1(11Z)) (the change is not specified)
11. CL(10:0/14:1(11Z)/15:1(9Z)/23:1(11Z)) => 1-MLCL(0:0/16:0/16:0/16:0); catalyst: lipase Cldp1 (CENPK1137D_3078)
12. 1-MLCL(0:0/16:0/16:0/16:0) => 2-MLCL(16:0/16:0/16:0/0:0)
13. 2-MLCL(16:0/16:0/16:0/0:0) => 2-MLCL(16:0/16:0/16:0/0:0) (the change is not specified)
14. 2-MLCL(16:0/16:0/16:0/0:0) => CL(10:0/14:1(11Z)/15:1(9Z)/23:1(11Z)); catalyst: transacylase Taz1p (CENPK1137D_1833)

Proteins
Glycerol-3-phosphate O-acyltransferase 2 (GPT2, P36148); Glycerol-3-phosphate O-acyltransferase 1 (SCT1, P32784); acyl-CoA:lyso-phospholipid acyltransferase (ALE1, Q08548); Probable 1-acyl-sn-glycerol-3-phosphate acyltransferase (SLC1, P33333); Lipase 4 (TGL4, P36165); Lysophosphatidic acid:oleoyl-CoA acyltransferase 1 (LOA1, Q06508); Lipase 5 (TGL5, Q12043); CDP-diacylglycerol--glycerol-3-phosphate 3-phosphatidyltransferase (PGS1, P25578); Phosphatidate cytidylyltransferase, mitochondrial (TAM41, P53230); Phosphatidylglycerophosphatase GEP4, mitochondrial (GEP4, P38812); Protein UPS1, mitochondrial (UPS1, Q05776); Mitochondrial distribution and morphology protein 34 (MDM34, P53083); Phosphatidate cytidylyltransferase (CDS1, P38221); Mitochondrial distribution and morphology protein 35 (MDM35, O60200); Maintenance of mitochondrial morphology protein 1 (MMM1, P41800); Mitochondrial distribution and morphology protein 10 (MDM10, P18409); Mitochondrial distribution and morphology protein 12 (MDM12, Q92328); Cardiolipin synthase (CMP-forming) (CRD1, Q07560); lipase Cldp1 (CENPK1137D_3078, N1P9W4); transacylase Taz1p (CENPK1137D_1833, N1NWI7)

Metabolites
(2E)-Hexadecenoyl-CoA; 1-MLCL(0:0/16:0/16:0/16:0); 1-palmitoylglycerol 3-phosphate; 2-MLCL(16:0/16:0/16:0/0:0); CDP-DG(10:0/14:1(11Z)); CDP-DG(15:1(9Z)/23:1(11Z)); CL(10:0/14:1(11Z)/15:1(9Z)/23:1(11Z)); Coenzyme A; Cytidine monophosphate; Cytidine triphosphate; Glycerol 3-phosphate; Glycerone phosphate; Hydrogen Ion; NADP; NADPH; PA(10:0/14:1(11Z)); PG(16:0/16:0); PGP(16:0/16:0); Palmityl-CoA; Phosphate; Pyrophosphate; Water

References
PMID 8196651, PMID 7961476, PMID 15210723, PMID 7476212, PMID 8789261, PMID 9169874, PMID 11544256, PMID 8196765, PMID 24374639, PMID 7608137, PMID 1332308, PMID 8972579, PMID 8203164